AGORA2 Acinetobacter baumannii OIFC137: Butanoate metabolism
Organism: Acinetobacter baumannii OIFC137
12 reactions and 23 genes.

1. Acetyl-CoA:acetoacetyl-CoA transferase, reversible, EC 2.8.3.8
   Acetoacetyl-CoA + Acetate ⇌ Acetoacetate + Acetyl-CoA  (cytosol)
   Genes: ACIN3137_RS08510 and unknown gene

2. acetoin dehydrogenase complex, EC 2.3.1.190
   (R)-Acetoin + CoA + NAD+ ⇌ Acetaldehyde + Acetyl-CoA + H+ + NADH  (cytosol)
   Genes: ACIN3137_RS08345 and ACIN3137_RS08355 and ACIN3137_RS08360 and ACIN3137_RS08350

3. Acetyl-CoA:butyrate-CoA transferase, reversible, EC 2.8.3.8
   Acetate + Butanoyl-CoA ⇌ Acetyl-CoA + Butyrate  (cytosol)
   Genes: ACIN3137_RS08510 and unknown gene

4. acyl-CoA dehydrogenase (hexanoyl-CoA), EC 1.3.8.1
   H+ + trans-Hex-2-enoyl-CoA + NADH ⇌ Hexanoyl-CoA (n-C6:0CoA) + NAD+  (cytosol)
   Genes: ACIN3137_RS11390 or ACIN3137_RS15620 or ACIN3137_RS09470 or ACIN3137_RS15850 or ACIN3137_RS11660

5. R R butanediol dehydrogenase, EC 1.1.1.4
   R R 2 3 Butanediol + NAD+ ⇌ (R)-Acetoin + H+ + NADH  (cytosol)
   Genes: ACIN3137_RS08370

6. Hydroxymethylglutaryl-CoA lyase, EC 4.1.3.4
   Hydroxymethylglutaryl-CoA → Acetoacetate + Acetyl-CoA  (cytosol)
   Genes: ACIN3137_RS06700

7. malate decarboxylating oxidoreductase (decarboxylating), EC 1.1.1.83
   D-Malate + NAD+ → CO2 + NADH + Pyruvate  (cytosol)
   Genes: ACIN3137_RS22060 and ACIN3137_RS22060

8. acetoacetyl-CoA reductase reversible
   Acetoacetyl-CoA + H+ + NADPH → (S)-3-hydroxybutanoyl-CoA(4-) + NADP+  (cytosol)
   Genes: ACIN3137_RS06630

9. (S)-3-Hydroxybutanoyl-coa[c] 3-epimerase, EC 5.1.2.3
   (S)-3-hydroxybutanoyl-CoA(4-) ⇌ (R)-3-hydroxybutanoyl-CoA(4-)  (cytosol)
   Genes: ACIN3137_RS19565 or ACIN3137_RS14880

10. (S,S)-Butane-2,3-diol:NAD+ oxidoreductase, EC 1.1.1.76
   (S,S)-2,3-Butanediol + NAD+ ⇌ (S)-Acetoin + H+ + NADH  (cytosol)
   Genes: ACIN3137_RS08370 or ACIN3137_RS08365

11. acyl-CoA dehydrogenase (butanoyl-CoA), EC 1.3.8.1
   crotonoyl-CoA(4-) + H+ + NADH ⇌ Butanoyl-CoA + NAD+  (cytosol)
   Genes: (ACIN3137_RS15620 or ACIN3137_RS11390 or ACIN3137_RS11660 or ACIN3137_RS15850 or ACIN3137_RS09470) or (ACIN3137_RS06645 or ACIN3137_RS10760 or ACIN3137_RS18575 or ACIN3137_RS06590 or ACIN3137_RS05190)

12. acyl-CoA dehydrogenase (butanoyl-CoA)
   Butanoyl-CoA + FAD → crotonoyl-CoA(4-) + FADH2  (cytosol)
   Genes: ACIN3137_RS06720

Genes: ACIN3137_RS19565, ACIN3137_RS14880, ACIN3137_RS08510, ACIN3137_RS15620, ACIN3137_RS11390, ACIN3137_RS11660, ACIN3137_RS15850, ACIN3137_RS09470, ACIN3137_RS06645, ACIN3137_RS10760, ACIN3137_RS18575, ACIN3137_RS06590, ACIN3137_RS05190, ACIN3137_RS06720, ACIN3137_RS08345, ACIN3137_RS08355, ACIN3137_RS08360, ACIN3137_RS08350, ACIN3137_RS08370, ACIN3137_RS06700, ACIN3137_RS22060, ACIN3137_RS06630, ACIN3137_RS08365